AGORA 1.03 Streptococcus uberis 0140J: CoA synthesis
Organism: Streptococcus uberis 0140J
11 reactions and 11 genes.

reaction | equation | compartment | EC | gene rule | PMID
ACPS1: acyl-carrier protein synthase | apoprotein + CoA => acyl carrier protein + H+ + adenosine 3,5-bismonophosphate(4-) | cytosol | 2.7.8.7 | g.405.peg.161 or g.405.peg.505 | -
PNTK: Pantothenate Kinase | ATP + (R)-Pantothenate => D-4-Phosphopantothenate + ADP + H+ | cytosol | 2.7.1.33 | 218495.3.peg.862 | -
PPNCL3: Phosphopantothenate-Cysteine Ligase | D-4-Phosphopantothenate + ATP + L-cysteine => N-((R)-4-Phosphopantothenoyl)-L-cysteine + AMP + H+ + Diphosphate | cytosol | 6.3.2, 6.3.2.5 | 218495.3.peg.850 | -
PPCDC: Phosphopantothenoylcysteine Decarboxylase | N-((R)-4-Phosphopantothenoyl)-L-cysteine + H+ => CO2 + Pantetheine 4-phosphate | cytosol | 4.1.1.36 | 218495.3.peg.851 | -
PTPAT: Phosphopantetheine Adenylyltransferase (Ec 2.7.7.3) | ATP + H+ + Pantetheine 4-phosphate => Dephospho-CoA + Diphosphate | cytosol | - | 218495.3.peg.1206 | -
DPCOAK: Dephospho Coenzyme A Kinase | ATP + Dephospho-CoA => ADP + CoA + H+ | cytosol | 2.7.1.24 | 218495.3.peg.453 | -
r0578: ATP:Pantothenate 4-Phosphotransferase | ATP + pantetheine <=> ADP + H+ + Pantetheine 4-phosphate | cytosol | - | g.405.peg.1654 | -
r0671: (R)-4-Phosphopantothenate:L-Cysteine Ligase Ec:6.3.2.5 | D-4-Phosphopantothenate + CTP + L-cysteine => N-((R)-4-Phosphopantothenoyl)-L-cysteine + CMP + H+ + Diphosphate | cytosol | - | g.405.peg.1231 | -
2DHPL: 2 dehydropantoate formaldehyde lyase 3 methyl 2 oxobutanoate forming | 2-Dehydropantoate <=> 3-methyl-2-oxobutanoate + formaldehyde | cytosol | - | g.405.peg.1746 | -
MOHMT: 3-methyl-2-oxobutanoate hydroxymethyltransferase | 3-methyl-2-oxobutanoate + H2O + 5,10-Methylenetetrahydrofolate => 2-Dehydropantoate + 5,6,7,8-Tetrahydrofolate | cytosol | 2.1.2.11 | g.405.peg.1746 | -
DPRr: 2 dehydropantoate 2 reductase | 2-Dehydropantoate + H+ + NADPH <=> NADP+ + (R)-Pantoate | cytosol | - | 218495.3.peg.669 | -